Alternate Carbon Metabolism in Mycoplasma wenyonii str. Massachusetts
Subsystem of KBase model GCF_000277795.1, a genome-scale metabolic model of Mycoplasma wenyonii str. Massachusetts. It holds 3 reactions.
The model file names no subsystems; reactions are grouped by the subsystem or pathway that their identifiers have in BiGG, VMH, KEGG or MetaCyc, so a group may be only a fragment of its pathway.

1. allantoate amidohydrolase (rxn08114_c0), EC 3.5.3.9
   CO2 + 2 NH3 + Ureidoglycolate => 2 H2O + 2 H+ + Allantoate  (cytosol)

2. Phytase (periplasm) (rxn09119_c0)
   6 Phosphate + 6 H+ + L-Inositol => 6 H2O + Phytate  (cytosol)

3. UDP-N-acetyl-D-glucosamine pyrophosphohydrolase (periplasm) (rxn09341_c0), EC 3.6.1.45
   2 H+ + UMP + N-Acetyl-D-glucosamine1-phosphate => H2O + UDP-N-acetylglucosamine  (cytosol)